One subsystem of bin91.mdl (vicru93/Community-scale-metabolic-modelling-in-AD), a genome-scale metabolic model of an organism or community that the file does not name: 16 reactions and 24 genes.
The model file names no subsystems; reactions are grouped by the subsystem or pathway that their identifiers have in BiGG, VMH, KEGG or MetaCyc, so a group may be only a fragment of its pathway.

1. UTP:D-Tagatose 6-phosphate 1-phosphotransferase, EC 2.7.1.11
   UTP + D-Tagatose 6-phosphate -> UDP + H+ + D-Tagatose 1,6-biphosphate  (cytosol)
   Genes: bin91.fa_assembly.RAST.CDS.1866_mRNA and bin91.fa_assembly.RAST.CDS.1866

2. ATP:D-tagatose-6-phosphate 1-phosphotransferase, EC 2.7.1.11, 2.7.1.56, 2.7.1.144
   ATP + D-Tagatose 6-phosphate <-> ADP + H+ + D-Tagatose 1,6-biphosphate  (cytosol)
   Genes: bin91.fa_assembly.RAST.CDS.1866_mRNA and bin91.fa_assembly.RAST.CDS.1866

3. ITP:D-Tagatose 6-phosphate 1-phosphotransferase, EC 2.7.1.11
   ITP + D-Tagatose 6-phosphate <-> H+ + IDP + D-Tagatose 1,6-biphosphate  (cytosol)
   Genes: bin91.fa_assembly.RAST.CDS.1866_mRNA and bin91.fa_assembly.RAST.CDS.1866

4. 3-O-alpha-D-Galactosyl-1D-myo-inositol galactohydrolase, EC 3.2.1.22
   H2O + Galactinol <-> Galactose + L-Inositol  (cytosol)
   Genes: bin91.fa_assembly.RAST.CDS.984_mRNA and bin91.fa_assembly.RAST.CDS.984

5. Epimelibiose galactohydrolase, EC 3.2.1.22
   H2O + Epimelibiose <-> Galactose + D-Mannose  (cytosol)
   Genes: bin91.fa_assembly.RAST.CDS.984_mRNA and bin91.fa_assembly.RAST.CDS.984

6. melibiose galactohydrolase, EC 3.2.1.22
   H2O + Melibiose <-> D-Glucose + Galactose  (cytosol)
   Genes: bin91.fa_assembly.RAST.CDS.984_mRNA and bin91.fa_assembly.RAST.CDS.984

7. Galactosylglycerol galactohydrolase, EC 3.2.1.22
   H2O + Galactosylglycerol <-> Glycerol + Galactose  (cytosol)
   Genes: bin91.fa_assembly.RAST.CDS.984_mRNA and bin91.fa_assembly.RAST.CDS.984

8. ATP:D-galactose 1-phosphotransferase, EC 2.7.1.6
   ATP + Galactose -> ADP + H+ + D-Galactose 1-phosphate  (cytosol)
   Genes: bin91.fa_assembly.RAST.CDS.788_mRNA and bin91.fa_assembly.RAST.CDS.788

9. ATP:D-galactose 1-phosphotransferase, EC 2.7.1.6
   ATP + alpha-D-Galactose <-> ADP + H+ + D-Galactose 1-phosphate  (cytosol)
   Genes: bin91.fa_assembly.RAST.CDS.788_mRNA and bin91.fa_assembly.RAST.CDS.788

10. Melibiitol galactohydrolase, EC 3.2.1.22
   H2O + Melibiitol <-> Galactose + Sorbitol  (cytosol)
   Genes: bin91.fa_assembly.RAST.CDS.984_mRNA and bin91.fa_assembly.RAST.CDS.984

11. Lactose galactohydrolase, EC 3.2.1.23, 3.2.1.108
   H2O + LACT <-> Galactose + ALPHA-D-GLUCOSE  (cytosol)
   Genes: bin91.fa_assembly.RAST.CDS.1950_mRNA and bin91.fa_assembly.RAST.CDS.1950

12. CTP:D-Tagatose 6-phosphate 1-phosphotransferase, EC 2.7.1.11
   CTP + D-Tagatose 6-phosphate -> H+ + CDP + D-Tagatose 1,6-biphosphate  (cytosol)
   Genes: bin91.fa_assembly.RAST.CDS.1866_mRNA and bin91.fa_assembly.RAST.CDS.1866

13. UDPglucose 4-epimerase, EC 5.1.3.2
   UDP-glucose <-> UDP-galactose  (cytosol)
   Genes: bin91.fa_assembly.RAST.CDS.2220_mRNA and bin91.fa_assembly.RAST.CDS.1767_mRNA and bin91.fa_assembly.RAST.CDS.2220 and bin91.fa_assembly.RAST.CDS.629_mRNA and bin91.fa_assembly.RAST.CDS.2286_mRNA and bin91.fa_assembly.RAST.CDS.1767 and bin91.fa_assembly.RAST.CDS.1704_mRNA and bin91.fa_assembly.RAST.CDS.1374 and bin91.fa_assembly.RAST.CDS.1768_mRNA and bin91.fa_assembly.RAST.CDS.2286 and bin91.fa_assembly.RAST.CDS.1268 and bin91.fa_assembly.RAST.CDS.1268_mRNA and bin91.fa_assembly.RAST.CDS.629 and bin91.fa_assembly.RAST.CDS.1374_mRNA and bin91.fa_assembly.RAST.CDS.1704 and bin91.fa_assembly.RAST.CDS.1768

14. a-galactosidase (stachyose), EC 3.2.1.22
   H2O + Stachyose -> Galactose + Melitose  (cytosol)
   Genes: bin91.fa_assembly.RAST.CDS.984_mRNA and bin91.fa_assembly.RAST.CDS.984

15. Raffinose galactohydrolase, EC 3.2.1.22
   H2O + Melitose -> Sucrose + Galactose  (cytosol)
   Genes: bin91.fa_assembly.RAST.CDS.984_mRNA and bin91.fa_assembly.RAST.CDS.984

16. rxn03838, EC 3.2.1.22
   H2O + Manninotriose -> Galactose + Melibiose  (cytosol)
   Genes: bin91.fa_assembly.RAST.CDS.984_mRNA and bin91.fa_assembly.RAST.CDS.984

Genes: bin91.fa_assembly.RAST.CDS.1866_mRNA, bin91.fa_assembly.RAST.CDS.1866, bin91.fa_assembly.RAST.CDS.984_mRNA, bin91.fa_assembly.RAST.CDS.984, bin91.fa_assembly.RAST.CDS.2220_mRNA, bin91.fa_assembly.RAST.CDS.1767_mRNA, bin91.fa_assembly.RAST.CDS.2220, bin91.fa_assembly.RAST.CDS.629_mRNA, bin91.fa_assembly.RAST.CDS.2286_mRNA, bin91.fa_assembly.RAST.CDS.1767, bin91.fa_assembly.RAST.CDS.1704_mRNA, bin91.fa_assembly.RAST.CDS.1374, bin91.fa_assembly.RAST.CDS.1768_mRNA, bin91.fa_assembly.RAST.CDS.2286, bin91.fa_assembly.RAST.CDS.1268, bin91.fa_assembly.RAST.CDS.1268_mRNA, bin91.fa_assembly.RAST.CDS.629, bin91.fa_assembly.RAST.CDS.1374_mRNA, bin91.fa_assembly.RAST.CDS.1704, bin91.fa_assembly.RAST.CDS.1768, bin91.fa_assembly.RAST.CDS.788_mRNA, bin91.fa_assembly.RAST.CDS.788, bin91.fa_assembly.RAST.CDS.1950_mRNA, bin91.fa_assembly.RAST.CDS.1950

Subsystem: Galactose metabolism